A KEGG organism pathway
Organism: Lacticaseibacillus paracasei LOCK919 (Prokaryotes > Bacteria > Bacilli > Lacticaseibacillus)
Projected from a reference pathway through KEGG orthologs, so not all of it need apply to this organism.

## Reactions
* Phenylpyruvate <=> L-Phenylalanine. L-Phenylalanine + 2-Oxoglutarate <=> Phenylpyruvate + L-Glutamate (R00694, EC 2.6.1.9). Catalysed by histidinol-phosphate aminotransferase: LOCK919_1601, LOCK919_1611.
* D-Phenylalanine <=> Phenylpyruvate. D-Phenylalanine + 2-Oxoglutarate <=> Phenylpyruvate + D-Glutamate (R01582, EC 2.6.1.21). Catalysed by D-alanine transaminase: LOCK919_0438.
* 2-Phenylacetamide => Phenylacetic acid. 2-Phenylacetamide + H2O <=> Phenylacetic acid + Ammonia (R02540, EC 3.5.1.4). Catalysed by amidase: LOCK919_2520.

This pathway is Phenylalanine metabolism - Lacticaseibacillus paracasei LOCK919.
KEGG pathway lcl00360
Class: Metabolism > Amino acid metabolism
